KBase model GCF_000175215.2: Valine, leucine and isoleucine degradation
Organism: Asticcacaulis excentricus CB 48
14 reactions and 13 genes.
The model file names no subsystems; reactions are grouped by the subsystem or pathway that their identifiers have in BiGG, VMH, KEGG or MetaCyc, so a group may be only a fragment of its pathway.

1. (2S,3S)-3-hydroxy-2-methylbutanoyl-CoA:NAD+ oxidoreductase (rxn02933_c0), EC 1.1.1.178, 1.1.1.35
   NAD + 2-methyl-3-hydroxy-butyryl-CoA ⇌ NADH + H+ + 2-Methylacetoacetyl-CoA  (cytosol)
   Genes: ASTEX_RS05345

2. acetyl-CoA:propanoyl-CoA 2-C-acetyltransferase (rxn00676_c0), EC 2.3.1.16, 2.3.1.9
   Acetyl-CoA + Propionyl-CoA ⇌ CoA + 2-Methylacetoacetyl-CoA  (cytosol)
   Genes: ASTEX_RS05340 and ASTEX_RS05045

3. (S)-3-Hydroxy-3-methylglutaryl-CoA hydro-lyase (trans-3-methylglutaconyl-CoA-forming) (rxn01504_c0), EC 4.2.1.18
   HMG-CoA ⇌ H2O + 3-Methylglutaconyl-CoA  (cytosol)
   Genes: ASTEX_RS10070

4. 3-Methylcrotonoyl-CoA:carbon-dioxide ligase (ADP-forming) (rxn02889_c0), EC 6.4.1.4
   ATP + H2CO3 + Dimethylacryloyl-CoA ⇌ ADP + Phosphate + H+ + 3-Methylglutaconyl-CoA  (cytosol)
   Genes: ASTEX_RS10075 or ASTEX_RS10065

5. L-Isoleucine:2-oxoglutarate aminotransferase (rxn01575_c0), EC 2.6.1.42
   2-Oxoglutarate + L-Isoleucine ⇌ L-Glutamate + 3MOP  (cytosol)
   Genes: ASTEX_RS03520

6. L-Valine:2-oxoglutarate aminotransferase (rxn00903_c0), EC 2.6.1.42, 2.6.1.6
   2-Oxoglutarate + L-Valine ⇌ L-Glutamate + 3-Methyl-2-oxobutanoate  (cytosol)
   Genes: ASTEX_RS03520

7. L-Leucine:2-oxoglutarate aminotransferase (rxn00806_c0), EC 2.6.1.42, 2.6.1.6, 2.6.1.67
   2-Oxoglutarate + L-Leucine ⇌ L-Glutamate + 4MOP  (cytosol)
   Genes: ASTEX_RS03520

8. L-leucine:NAD+ oxidoreductase(deaminating) (rxn00804_c0), EC 1.4.1.9
   H2O + NAD + L-Leucine ⇌ NADH + NH3 + H+ + 4MOP  (cytosol)
   Genes: ASTEX_RS10100

9. L-Valine:NAD+ oxidoreductase(deaminating) (rxn01045_c0), EC 1.4.1.-, 1.4.1.23, 1.4.1.9
   H2O + NAD + L-Valine ⇌ NADH + NH3 + H+ + 3-Methyl-2-oxobutanoate  (cytosol)
   Genes: ASTEX_RS10100

10. (S)-3-Hydroxyisobutyryl-CoA hydro-lyase (rxn02949_c0), EC 4.2.1.17
   H2O + Methacrylyl-CoA ⇌ (S)-3-Hydroxyisobutyryl-CoA  (cytosol)
   Genes: ASTEX_RS05620

11. (S)-3-Hydroxyisobutyryl-CoA hydrolase (rxn03433_c0), EC 3.1.2.4
   H2O + (S)-3-Hydroxyisobutyryl-CoA → CoA + H+ + 3-Hydroxyisobutyrate  (cytosol)
   Genes: ASTEX_RS10095

12. (2S,3S)-3-Hydroxy-2-methylbutanoyl-CoA hydro-liase (rxn02934_c0), EC 4.2.1.17
   2-methyl-3-hydroxy-butyryl-CoA ⇌ H2O + Tiglyl-CoA  (cytosol)
   Genes: ASTEX_RS05620 or ASTEX_RS05345

13. 3-Methylbutanoyl-CoA:(acceptor) 2,3-oxidoreductase (rxn02866_c0), EC 1.3.8.4, 1.3.99.10, 1.3.99.3
   FADH2 + Dimethylacryloyl-CoA → FAD + H+ + Isovaleryl-CoA  (cytosol)
   Genes: ASTEX_RS10080

14. L-Alanine:3-oxopropanoate aminotransferase (rxn02925_c0), EC 2.6.1.18
   L-Alanine + 3-Oxo-2-methylpropanoate ⇌ Pyruvate + L-3-Amino-isobutyrate  (cytosol)
   Genes: ASTEX_RS04610 and ASTEX_RS08925